blankName (saracardoso/Metabolic_Models): Phenylalanine, tyrosine and tryptophan biosynthesis
Organism: Homo sapiens
106 reactions and 109 genes.

1. MAR03940, EC 1.14.16.1
   O2 + phenylalanine + tetrahydrobiopterin → dihydrobiopterin + H2O + tyrosine  (cytosol)
   Genes: PAH
   Evidence: PMID 3298976, 4074362 Closed in the default model.

2. MAR06728, EC 1.14.16.2
   O2 + tetrahydrobiopterin + tyrosine → dihydrobiopterin + H2O + L-dopa  (cytosol)
   Genes: TH Closed in the default model.

3. MAR06730, EC 2.1.1.6
   L-dopa + SAM → 3-O-methyldopa + H+ + SAH  (cytosol)
   Genes: COMT or LRRC51 or TOMT
   Evidence: PMID 12075857

4. MAR06731, EC 4.1.1.28
   H+ + L-dopa → CO2 + dopamine  (cytosol)
   Genes: DDC Closed in the default model.

5. MAR06734
   H2O + salsolinol ⇌ acetaldehyde + dopamine  (cytosol)
   Evidence: PMID 8891913, 10556560, 8891913, 10556560, 8891913, 10556560

6. MAR06765
   3-methoxytyramine + acetaldehyde → H2O + N-methylsalsolinol  (cytosol)
   Evidence: PMID 8891913, 10556560, 8891913, 8891913, 10556560, 10556560 Closed in the default model.

7. MAR06741, EC 1.14.17.1
   ascorbate + dopamine + O2 → dehydroascorbic acid + H2O + noradrenaline  (cytosol)
   Genes: DBH Closed in the default model.

8. MAR06742
   4,6,7-trihydroxy-1,2,3,4-tetrahydroisoquinoline + H2O ⇌ formaldehyde + noradrenaline  (cytosol)
   Evidence: PMID 8891913

9. MAR06743, EC 2.1.1.28
   noradrenaline + SAM → adrenaline + H+ + SAH  (cytosol)
   Genes: PNMT Closed in the default model.

10. MAR06745, EC 1.4.3.4
   adrenaline + H2O + O2 → 3,4-dihydroxymandelaldehyde + H2O2 + methylamine  (cytosol)
   Genes: MAOB or MAOA

11. MAR06753, EC 1.2.1.5
   3,4-dihydroxymandelaldehyde + H2O + NAD+ → 3,4-dihydroxymandelate + 2 H+ + NADH  (cytosol)
   Genes: ALDH3B1 or ALDH3A1 or ALDH3B2 or ALDH1A3
   Evidence: PMID 10424772, 11958479, 3466164 Closed in the default model.

12. MAR06755, EC 2.1.1.6
   3,4-dihydroxymandelate + SAM ⇌ H+ + SAH + vanillylmandelate  (cytosol)
   Genes: COMT or LRRC51 or TOMT

13. MAR06754, EC 1.2.1.5
   3,4-dihydroxymandelaldehyde + H2O + NADP+ → 3,4-dihydroxymandelate + 2 H+ + NADPH  (cytosol)
   Genes: ALDH3B1 or ALDH3A1 or ALDH3B2 or ALDH1A3
   Evidence: PMID 11790142, 12604221

14. MAR06756, EC 1.1.1.1
   3,4-dihydroxymandelaldehyde + H+ + NADH ⇌ 3,4-dihydroxyphenylethyleneglycol + NAD+  (cytosol)
   Genes: ADHFE1 or ADH6 or ADH1A or ADH7 or ADH1B or ADH5 or ADH4 or ADH1C

15. MAR06746, EC 2.1.1.6
   adrenaline + SAM → H+ + L-metanephrine + SAH  (cytosol)
   Genes: COMT or LRRC51 or TOMT

16. MAR06747, EC 1.4.3.4
   H2O + L-metanephrine + O2 → 3-methoxy-4-hydroxyphenylglycolaldehyde + H2O2 + methylamine  (cytosol)
   Genes: MAOB or MAOA Closed in the default model.

17. MAR06748, EC 1.2.1.5
   3-methoxy-4-hydroxyphenylglycolaldehyde + H2O + NAD+ → 2 H+ + NADH + vanillylmandelate  (cytosol)
   Genes: ALDH3B1 or ALDH3A1 or ALDH3B2 or ALDH1A3
   Evidence: PMID 17379813, 18621017 Closed in the default model.

18. MAR06749, EC 1.2.1.5
   3-methoxy-4-hydroxyphenylglycolaldehyde + H2O + NADP+ → 2 H+ + NADPH + vanillylmandelate  (cytosol)
   Genes: ALDH3B1 or ALDH3A1 or ALDH3B2 or ALDH1A3
   Evidence: PMID 17379813, 18621017 Closed in the default model.

19. MAR06750, EC 2.1.1.6
   noradrenaline + SAM → H+ + normetanephrine + SAH  (cytosol)
   Genes: COMT or LRRC51 or TOMT

20. MAR06751, EC 1.4.3.4
   H2O + normetanephrine + O2 → 3-methoxy-4-hydroxyphenylglycolaldehyde + H+ + H2O2 + NH3  (cytosol)
   Genes: MAOB or MAOA Closed in the default model.

21. MAR06752, EC 1.4.3.4
   H2O + noradrenaline + O2 → 3,4-dihydroxymandelaldehyde + H+ + H2O2 + NH3  (cytosol)
   Genes: MAOB or MAOA

22. MAR06758, EC 1.4.3.4, 1.4.3.6, 1.4.3.21, 1.4.3.22
   dopamine + H2O + O2 → 3,4-dihydroxyphenylacetaldehyde + H+ + H2O2 + NH3  (cytosol)
   Genes: AOC1 or MAOB or AOC3 or AOC2 or MAOA

23. MAR06760, EC 1.2.1.5
   3,4-dihydroxyphenylacetaldehyde + H2O + NAD+ → 3,4-dihydroxyphenylacetate + 2 H+ + NADH  (cytosol)
   Genes: ALDH3B1 or ALDH3A1 or ALDH3B2 or ALDH1A3 Closed in the default model.

24. MAR06762, EC 2.1.1.6
   3,4-dihydroxyphenylacetate + SAM → H+ + homovanillate + SAH  (cytosol)
   Genes: COMT or LRRC51 or TOMT

25. MAR06761, EC 1.2.1.5
   3,4-dihydroxyphenylacetaldehyde + H2O + NADP+ → 3,4-dihydroxyphenylacetate + 2 H+ + NADPH  (cytosol)
   Genes: ALDH3B1 or ALDH3A1 or ALDH3B2 or ALDH1A3 Closed in the default model.

26. MAR06763, EC 2.1.1.6
   dopamine + SAM → 3-methoxytyramine + H+ + SAH  (cytosol)
   Genes: COMT or LRRC51 or TOMT

27. MAR06764, EC 1.4.3.4
   3-methoxytyramine + H2O + O2 → 3-methoxy-4-hydroxyphenylacetaldehyde + H+ + H2O2 + NH3  (cytosol)
   Genes: MAOB or MAOA Closed in the default model.

28. MAR06766, EC 1.2.1.5
   3-methoxy-4-hydroxyphenylacetaldehyde + H2O + NAD+ → 2 H+ + homovanillate + NADH  (cytosol)
   Genes: ALDH3B1 or ALDH3A1 or ALDH3B2 or ALDH1A3
   Evidence: PMID 17379813, 18621017 Closed in the default model.

29. MAR06767, EC 1.2.1.5
   3-methoxy-4-hydroxyphenylacetaldehyde + H2O + NADP+ → 2 H+ + homovanillate + NADPH  (cytosol)
   Genes: ALDH3B1 or ALDH3A1 or ALDH3B2 or ALDH1A3
   Evidence: PMID 1898068 Closed in the default model.

30. MAR06808, EC 1.11.1.7
   dopamine + H2O2 → dopamine-O-quinone + 2 H2O  (cytosol)
   Genes: PRDX6 or EPX or PXDN or PXDNL or LPO
   Evidence: PMID 9164836 Closed in the default model.

31. MAR06811, EC 2.5.1.18
   5-S-glutathionyl-dopamine ⇌ dopamine-O-quinone + GSH  (cytosol)
   Genes: MGST1 or GSTO2 or GSTP1 or MGST2 or GSTT2 or GSTZ1 or GSTT2B or GSTM1 or GSTM5 or GSTM3 or MGST3 or GSTO1 or HPGDS or GSTM4 or GSTA4 or GSTA3 or GSTA5 or GSTK1 or GSTM2 or GSTA1 or GSTA2
   Evidence: PMID 9164836, 10903891

32. MAR06813, EC 1.11.1.7, 1.11.1.8, 1.11.2.2
   dopamine-O-quinone + H2O2 → dopaminochrome + H+ + 2 H2O  (cytosol)
   Genes: MPO or TPO or PRDX6 or EPX or LPO Closed in the default model.

33. MAR06817, EC 1.6.5.5
   dopaminochrome + H+ + NADPH ⇌ leukoaminochrome + NADP+  (cytosol)
   Genes: CRYZ
   Evidence: PMID 9164836

34. MAR06883, EC 2.5.1.18
   5-S-glutathionyl-L-dopa ⇌ GSH + L-dopaquinone  (cytosol)
   Genes: MGST1 or GSTO2 or GSTP1 or MGST2 or GSTT2 or GSTZ1 or GSTT2B or GSTM1 or GSTM5 or GSTM3 or MGST3 or GSTO1 or HPGDS or GSTM4 or GSTA4 or GSTA3 or GSTA5 or GSTK1 or GSTM2 or GSTA1 or GSTA2
   Evidence: PMID 10903891, 10903891, 10903891, 10903891

35. MAR06876
   2-carboxy-2,3-dihydro-5,6-dihydroxyindole + L-dopaquinone → L-dopa + L-dopachrome  (cytosol)
   Evidence: PMID 11744399 Closed in the default model.

36. MAR06888, EC 5.3.3.12
   L-dopachrome → 5,6-dihydroxyindole-2-carboxylate  (cytosol)
   Genes: DCT Closed in the default model.

37. MAR06729, EC 1.14.18.1
   2 H+ + O2 + tyrosine → H2O + L-dopa  (cytosol)
   Genes: TYR Closed in the default model.

38. MAR06768, EC 2.6.1.1, 2.6.1.5, 2.6.1.57
   AKG + tyrosine → 4-hydroxyphenylpyruvate + glutamate  (cytosol)
   Genes: GOT1 or GOT2 or TAT
   Evidence: PMID 15865, 3207426, 4396841, 7719646, 7999802

39. MAR06772, EC 1.13.11.27
   4-hydroxyphenylpyruvate + O2 → CO2 + homogentisate  (cytosol)
   Genes: HPD
   Evidence: PMID 2014797, 3037254, 4627454 Closed in the default model.

40. MAR06774, EC 1.13.11.5
   homogentisate + O2 → 4-maleylacetoacetate + H+  (cytosol)
   Genes: HGD
   Evidence: PMID 7705358, 9244427

41. MAR06776, EC 5.2.1.2
   4-maleylacetoacetate → fumarylacetoacetate  (cytosol)
   Genes: GSTZ1

42. MAR06778, EC 3.7.1.2
   fumarylacetoacetate + H2O → acetoacetate + fumarate + H+  (cytosol)
   Genes: FAH
   Evidence: PMID 8364576

43. MAR06782, EC 1.1.1.222, 1.1.1.237
   4-hydroxyphenylpyruvate + H+ + NADH → 4-hydroxyphenyllactate + NAD+  (cytosol) Closed in the default model.

44. MAR06783
   4-hydroxyphenyllactate → 4-coumarate + H2O  (cytosol)

45. MAR06784, EC 6.2.1.12
   4-coumarate + ATP + CoA → 4-coumaroyl-CoA + AMP + PPi  (cytosol)

46. MAR06785
   4-coumaroyl-CoA + CoA + H2O + NAD+ → 4-hydroxybenzoyl-CoA + acetyl-CoA + H+ + NADH  (cytosol)

47. MAR06786, EC 3.1.2.23
   4-hydroxybenzoyl-CoA + H2O → 4-hydroxybenzoate + CoA + H+  (cytosol)

48. MAR04222, EC 2.6.1.7
   4-hydroxy-2-quinolinecarboxylic acid + glutamate + H2O ⇌ AKG + kynurenine  (cytosol)
   Genes: AADAT or KYAT3 or KYAT1
   Evidence: PMID 10756023, 10756023

49. MAR04244, EC 2.6.1.7
   3-hydroxy-L-kynurenine + AKG → 4-(2-amino-3-hydroxyphenyl)-2,4-dioxobutanoate + glutamate  (cytosol)
   Genes: AADAT or KYAT3 or KYAT1
   Evidence: PMID 1017797 Closed in the default model.

50. MAR04245
   4-(2-amino-3-hydroxyphenyl)-2,4-dioxobutanoate → H2O + xanthurenate  (cytosol)
   Evidence: PMID 18124509, 6027578 Closed in the default model.

51. MAR04246, EC 2.6.1.7
   3-hydroxy-L-kynurenine + AKG ⇌ glutamate + H2O + xanthurenate  (cytosol)
   Genes: AADAT or KYAT3 or KYAT1
   Evidence: PMID 10559215, 8908429

52. MAR06725, EC 2.6.1.1, 2.6.1.5, 2.6.1.57
   AKG + phenylalanine ⇌ glutamate + phenylpyruvate  (cytosol)
   Genes: GOT1 or GOT2 or TAT

53. MAR06726, EC 1.13.11.27
   O2 + phenylpyruvate → 2-hydroxyphenylacetate + CO2  (cytosol)
   Genes: HPD

54. MAR04220, EC 1.14.13.9
   3-hydroxy-L-kynurenine + H2O + NADP+ ⇌ H+ + kynurenine + NADPH + O2  (cytosol)
   Genes: KMO

55. MAR04224, EC 3.7.1.3
   H2O + kynurenine → alanine + anthranilate + H+  (cytosol)
   Genes: KYNU
   Evidence: PMID 12850267, 2243296, 2732805, 377059, 501446, 6027578, 6466295

56. MAR06720
   2 H+ + kynurenine + UDP-glucuronate → 3-hydroxykynurenine-O-beta-D-glucoside + UDP  (cytosol)

57. MAR06721, EC 3.5.4.-
   3-hydroxykynurenine-O-beta-D-glucoside + NADH → 4-(2-amino-3-hydroxyphenyl)-4-oxobutanoic acid-O-glucoside + NAD+ + NH3  (cytosol)
   Evidence: PMID 10409626

58. MAR06770, EC 1.4.3.2
   H2O + O2 + tyrosine → 4-hydroxyphenylpyruvate + H+ + H2O2 + NH3  (cytosol)
   Genes: IL4I1
   Evidence: PMID 15865, 3207426, 4396841, 7719646, 7999802 Closed in the default model.

59. MAR06787, EC 4.1.1.28
   H+ + tyrosine → CO2 + tyramine  (cytosol)
   Genes: DDC

60. MAR06789, EC 1.4.3.4, 1.4.3.21
   H2O + O2 + tyramine → 4-hydroxyphenylacetaldehyde + H+ + H2O2 + NH3  (cytosol)
   Genes: AOC1 or MAOB or AOC3 or AOC2 or MAOA

61. MAR06790, EC 1.2.1.5
   4-hydroxyphenylacetaldehyde + H2O + NAD+ → 4-hydroxyphenylacetate + 2 H+ + NADH  (cytosol)
   Genes: ALDH3B1 or ALDH3A1 or ALDH3B2 or ALDH1A3

62. MAR06791, EC 1.2.1.5
   4-hydroxyphenylacetaldehyde + H2O + NADP+ → 4-hydroxyphenylacetate + 2 H+ + NADPH  (cytosol)
   Genes: ALDH3B1 or ALDH3A1 or ALDH3B2 or ALDH1A3 Closed in the default model.

63. MAR06874, EC 1.14.18.1
   O2 + tyrosine → H2O + L-dopaquinone  (cytosol)
   Genes: TYR Closed in the default model.

64. MAR04214, EC 1.13.11.11, 1.13.11.52
   O2 + tryptophan → L-formylkynurenine  (cytosol)
   Genes: IDO1 or TDO2 or IDO2
   Evidence: PMID 10564724, 446865, 7514170 Closed in the default model.

65. MAR04216, EC 3.5.1.49, 3.5.1.9
   H2O + L-formylkynurenine → formate + H+ + kynurenine  (cytosol)
   Genes: AFMID Closed in the default model.

66. MAR04218, EC 3.7.1.3
   H2O + L-formylkynurenine → alanine + formylanthranilate + H+  (cytosol)
   Genes: KYNU
   Evidence: PMID 11354681, 162555, 17334708, 1772066 Closed in the default model.

67. MAR04219, EC 3.5.1.9
   formylanthranilate + H2O → anthranilate + formate + H+  (cytosol)
   Genes: AFMID
   Evidence: PMID 4140137, 4190298 Closed in the default model.

68. MAR04225, EC 3.7.1.3
   3-hydroxy-L-kynurenine + H2O → 3-hydroxyanthranilate + alanine  (cytosol)
   Genes: KYNU

69. MAR04231, EC 4.1.1.45
   2-amino-3-carboxymuconate semialdehyde + H+ → 2-aminomuconate semialdehyde + CO2  (cytosol)
   Genes: ACMSD
   Evidence: PMID 12140278

70. MAR04232
   2-aminomuconate semialdehyde ⇌ H+ + H2O + picolinic acid  (cytosol)
   Evidence: PMID 9291104

71. MAR04233, EC 1.2.1.32
   2-aminomuconate semialdehyde + H2O + NAD+ → 2-aminomuconate + 2 H+ + NADH  (cytosol) Closed in the default model.

72. MAR04235, EC 1.5.1.-
   2-aminomuconate + H2O + NADPH → 2-oxoadipate + NADP+ + NH3  (cytosol) Closed in the default model.

73. MAR04242, EC 1.3.8.6
   glutaryl-CoA + H+ + ubiquinone → CO2 + crotonyl-CoA + ubiquinol  (mitochondria)
   Genes: GCDH
   Evidence: PMID 3081514 Closed in the default model.

74. MAR04243, EC 1.3.8.6
   FAD + glutaryl-CoA + H+ → CO2 + crotonyl-CoA + FADH2  (mitochondria)
   Genes: GCDH Closed in the default model.

75. MAR06707, EC 4.1.1.28
   H+ + tryptophan → CO2 + tryptamine  (cytosol)
   Genes: DDC

76. MAR06713, EC 1.4.3.4, 1.4.3.22
   H2O + O2 + tryptamine → H+ + H2O2 + indole-3-acetaldehyde + NH3  (cytosol)
   Genes: AOC1 or MAOB or MAOA

77. MAR06714, EC 1.2.1.3
   H2O + indole-3-acetaldehyde + NAD+ → 2 H+ + indoleacetate + NADH  (cytosol)
   Genes: ALDH3A2 or ALDH2 or ALDH1B1 or ALDH9A1 or ALDH7A1

78. MAR06716, EC 1.13.11.52
   5-hydroxy-L-tryptophan + O2 → 5-hydroxy-N-formylkynurenine  (cytosol)
   Genes: IDO1 or IDO2

79. MAR06717, EC 3.5.1.9
   5-hydroxy-N-formylkynurenine + H2O → 5-hydroxykynurenine + formate + H+  (cytosol)
   Genes: AFMID

80. MAR06718, EC 4.1.1.28
   5-hydroxykynurenine + H+ → 5-hydroxykynurenamine + CO2  (cytosol)
   Genes: DDC

81. MAR06719, EC 1.4.3.4
   5-hydroxykynurenamine + O2 → 4,6-dihydroxyquinoline + H+ + H2O2 + NH3  (cytosol)
   Genes: MAOB or MAOA

82. MAR06736, EC 2.1.1.6
   salsolinol + SAM → H+ + N-methylsalsolinol + SAH  (cytosol)
   Genes: COMT or LRRC51 or TOMT
   Evidence: PMID 10556560, 8891913, 10556560, 8891913, 10556560, 8891913, 10556560, 8891913

83. MAR06738
   H2O + salsolinol-1-carboxylate → dopamine + pyruvate  (cytosol)
   Evidence: PMID 10556560, 10556560, 8891914, 8891914, 8891914, 10556560 Closed in the default model.

84. MAR06740, EC 4.1.1.28
   salsolinol-1-carboxylate → 1,2-dehydrosalsolinol + CO2 + 2 H+  (cytosol)
   Genes: DDC
   Evidence: PMID 10556560, 8891913, 10556560, 8891913, 10556560, 8891913, 10556560, 8891913 Closed in the default model.

85. MAR06807
   6,7-dihydroxy-1,2,3,4-tetrahydroisoquinoline + H2O → dopamine + formaldehyde  (cytosol)
   Evidence: PMID 8891913 Closed in the default model.

86. MAR06849, EC 1.97.1.10
   3,5-diiodo-L-thyronine + NADPH ⇌ 3-monoiodo-L-thyronine + iodide + NADP+  (endoplasmic reticulum)
   Genes: DIO2 or DIO1

87. MAR06841, EC 1.97.1.10
   3,5-diiodo-L-thyronine + iodide + NADP+ ⇌ NADPH + triiodothyronine  (endoplasmic reticulum)
   Genes: DIO2 or DIO1

88. MAR06875
   2-carboxy-2,3-dihydro-5,6-dihydroxyindole + H+ → L-dopaquinone  (cytosol)
   Evidence: PMID 11744399 Closed in the default model.

89. MAR06877
   5-S-cysteinyldopa → cysteine + L-dopaquinone  (cytosol)
   Evidence: PMID 8931873, 8819121, 8819121, 8931873, 8819121, 8931873 Closed in the default model.

90. MAR07628, EC 1.11.1.7
   O2 + phenylalanine → 2-phenylacetamide + CO2 + H2O  (cytosol)
   Genes: PRDX6 or EPX or PXDN or PXDNL or LPO

91. MAR07756, EC 3.5.1.4
   2-phenylacetamide + H2O → H+ + NH3 + phenylacetate  (cytosol)
   Genes: FAAH2

92. MAR08794
   ATP + CoA + phenylacetate → AMP + phenylacetyl-CoA + PPi  (cytosol)

93. MAR08795
   glutamine + phenylacetyl-CoA → CoA + phenylacetylglutamine  (cytosol)

94. MAR08796, EC 2.3.1.13
   glycine + phenylacetyl-CoA → CoA + H+ + phenylacetylglycine  (cytosol)
   Genes: GLYAT Closed in the default model.

95. MAR08539, EC 1.14.16.1
   O2 + phenylalanine + tetrahydrobiopterin → 4alpha-hydroxytetrahydrobiopterin + tyrosine  (cytosol)
   Genes: PAH Closed in the default model.

96. MAR06826, EC 1.97.1.10, 1.97.1.11
   3,3-diiodo-L-thyronine + iodide + NADP+ ⇌ NADPH + triiodothyronine  (cytosol)
   Genes: DIO3 or DIO2 or DIO1

97. MAR06854, EC 1.97.1.10
   iodide + NADP+ + triiodothyronine ⇌ NADPH + thyroxine  (cytosol)
   Genes: DIO2 or DIO1

98. MAR06829, EC 2.8.2.-
   3,3-diiodo-L-thyronine + PAPS → 3,3-diiodo-L-thyronine-4-O-sulfate + H+ + PAP  (cytosol)
   Genes: NDST1 or UST or CHST10 or CHST8 or SULT4A1 or CHST5 or HS6ST1 or NDST4 or CHST4 or CHST7 or HS2ST1 or CHST9 or GAL3ST2 or NDST3 or NDST2 or HS6ST2 or SULT1B1 or CHST2 or GAL3ST3 or CHST6 or HS6ST3 or GAL3ST4 or SULT1C4 or SULT1C2
   Evidence: PMID 10199779, 9463486, 8767510, 11397879, 12039030 Closed in the default model.

99. MAR06831, EC 3.1.6.2
   3,3-diiodo-L-thyronine-4-O-sulfate + H2O → 3,3-diiodo-L-thyronine + H+ + sulfate  (cytosol)
   Genes: STS
   Evidence: PMID 8767510, 2765556, 7263841, 11861502, 3988241 Closed in the default model.

100. MAR06834, EC 1.97.1.10
   3,3-diiodo-L-thyronine + iodide + NADP+ ⇌ NADPH + reverse triiodthyronine  (cytosol)
   Genes: DIO2 or DIO1

101. MAR06838, EC 2.8.2.-
   PAPS + reverse triiodthyronine → 3,5,3-triiodothyronine-4-sulfate + H+ + PAP  (cytosol)
   Genes: SULT1B1 or SULT1C2
   Evidence: PMID 10199779, 9463486, 8767510, 11397879, 12039030 Closed in the default model.

102. MAR06839, EC 3.1.6.2
   3,5,3-triiodothyronine-4-sulfate + H2O → H+ + reverse triiodthyronine + sulfate  (cytosol)
   Genes: STS
   Evidence: PMID 3988241, 8767510, 2765556, 7263841, 11861502 Closed in the default model.

103. MAR06844, EC 2.8.2.-
   3,5-diiodo-L-thyronine + PAPS → 3,5-diiodo-L-thyronine-4-O-sulfate + H+ + PAP  (cytosol)
   Genes: SULT1B1 or SULT1C2
   Evidence: PMID 10199779, 9463486, 8767510, 11397879, 12039030 Closed in the default model.

104. MAR06845, EC 3.1.6.2
   3,5-diiodo-L-thyronine-4-O-sulfate + H2O → 3,5-diiodo-L-thyronine + H+ + sulfate  (cytosol)
   Genes: STS
   Evidence: PMID 3988241, 8767510, 2765556, 7263841, 11861502 Closed in the default model.

105. MAR06850, EC 2.8.2.-
   3-monoiodo-L-thyronine + PAPS → 3-monoiodo-L-thyronine-4-O-sulfate + H+ + PAP  (cytosol)
   Genes: SULT1B1 or SULT1C2
   Evidence: PMID 10199779, 9463486, 8767510, 11397879, 12039030 Closed in the default model.

106. MAR06851, EC 3.1.6.2
   3-monoiodo-L-thyronine-4-O-sulfate + H2O → 3-monoiodo-L-thyronine + H+ + sulfate  (cytosol)
   Genes: STS
   Evidence: PMID 3988241, 8767510, 2765556, 7263841, 11861502 Closed in the default model.

Genes: PAH, IDO1, TDO2, IDO2, AFMID, KYNU, KMO, AADAT, KYAT3, KYAT1, ACMSD, GCDH, DDC, AOC1, MAOB, MAOA, ALDH3A2, ALDH2, ALDH1B1, ALDH9A1, ALDH7A1, GOT1, GOT2, TAT, HPD, TH, TYR, COMT, LRRC51, TOMT, DBH, PNMT, ALDH3B1, ALDH3A1, ALDH3B2, ALDH1A3, ADHFE1, ADH6, ADH1A, ADH7, ADH1B, ADH5, ADH4, ADH1C, AOC3, AOC2, IL4I1, HGD, GSTZ1, FAH, PRDX6, EPX, PXDN, PXDNL, LPO, MGST1, GSTO2, GSTP1, MGST2, GSTT2, GSTT2B, GSTM1, GSTM5, GSTM3, MGST3, GSTO1, HPGDS, GSTM4, GSTA4, GSTA3, GSTA5, GSTK1, GSTM2, GSTA1, GSTA2, MPO, TPO, CRYZ, DIO3, DIO2, DIO1, NDST1, UST, CHST10, CHST8, SULT4A1, CHST5, HS6ST1, NDST4, CHST4, CHST7, HS2ST1, CHST9, GAL3ST2, NDST3, NDST2, HS6ST2, SULT1B1, CHST2, GAL3ST3, CHST6, HS6ST3, GAL3ST4, SULT1C4, SULT1C2, STS, DCT, FAAH2, GLYAT